Path2Models BMID000000140285: Indole alkaloid biosynthesis
Organism: Salinibacter ruber (strain M8)
1 reaction.
The model assigns no subsystems; reactions are grouped by the KEGG pathway of their KEGG reaction, so a group may be only a fragment of its pathway. Arrows are two-way because the pipeline did not curate directions.

1. L-Tryptophan decarboxy-lyase, EC 4.1.1.28
   H(+) + L-tryptophan zwitterion ⇌ CO(2) + tryptaminium  (intracellular)
   KEGG R00685